Lactobacillus plantarum strain DSM 2601 (Tjmoutinho/Lactobacillus): Amino sugar and nucleotide sugar metabolism
Organism: Lactiplantibacillus plantarum
15 reactions and 16 genes.
The model file names no subsystems; reactions are grouped by the subsystem or pathway that their identifiers have in BiGG, VMH, KEGG or MetaCyc, so a group may be only a fragment of its pathway.

1. ATP:L-arabinose 1-phosphotransferase, EC 2.7.1.46
   ATP + L-Arabinose <-> ADP + H+ + beta-L-Arabinose 1-phosphate  (cytosol)
   Genes: 1590_._345_._peg_._886

2. CDP-3,6-dideoxy-D-glucose 2-epimerase, EC 5.1.3.10
   CDPparatose <-> CDPtyvelose  (cytosol)
   Genes: 1590_._345_._peg_._1881

3. N-Acetyl-D-glucosamine-6-phosphate amidohydrolase, EC 3.5.1.25
   H2O + N-Acetyl-D-glucosamine 6-phosphate <-> Acetate + D-Glucosamine phosphate  (cytosol)
   Genes: 1590_._345_._peg_._2709

4. D-glucosamine-6-phosphate aminohydrolase (ketol isomerizing), EC 3.5.99.6
   H2O + D-Glucosamine phosphate -> NH3 + D-fructose-6-phosphate  (cytosol)
   Genes: 1590_._345_._peg_._2383

5. D-Glucosamine 1-phosphate 1,6-phosphomutase, EC 5.4.2.10
   D-Glucosamine1-phosphate <-> D-Glucosamine phosphate  (cytosol)
   Genes: 1590_._345_._peg_._1577

6. N-Acetyl-D-glucosamine 6-phosphate 2-epimerase, EC 5.1.3.9
   N-Acetyl-D-glucosamine 6-phosphate <-> N-Acetylmannosamine 6-phosphate  (cytosol)
   Genes: 1590_._345_._peg_._862

7. ATP:N-acyl-D-mannosamine 6-phosphotransferase, EC 2.7.1.60
   ATP + N-Acetyl-D-mannosamine <-> ADP + H+ + N-Acetylmannosamine 6-phosphate  (cytosol)
   Genes: 1590_._345_._peg_._2022

8. UDP-N-acetylmuramate:NADP+ oxidoreductase, EC 1.1.1.158, 1.3.1.98
   NADP + UDP-MurNAc <-> NADPH + H+ + UDP-N-acetylglucosamine enolpyruvate  (cytosol)
   Genes: 1590_._345_._peg_._1571

9. Phosphoenolpyruvate:UDP-N-acetyl-D-glucosamine 1-carboxyvinyl-transferase, EC 2.5.1.7
   UDP-N-acetylglucosamine + Phosphoenolpyruvate <-> Phosphate + UDP-N-acetylglucosamine enolpyruvate  (cytosol)
   Genes: 1590_._345_._peg_._1180 or 1590_._345_._peg_._3096

10. Acetyl-CoA:D-glucosamine-1-phosphate N-acetyltransferase, EC 2.3.1.157
   Acetyl-CoA + D-Glucosamine1-phosphate -> CoA + H+ + N-Acetyl-D-glucosamine1-phosphate  (cytosol)
   Genes: 1590_._345_._peg_._3079 and 1590_._345_._peg_._3079

11. UTP:N-acetyl-alpha-D-glucosamine-1-phosphate uridylyltransferase, EC 2.7.7.23
   UTP + N-Acetyl-D-glucosamine1-phosphate <-> PPi + UDP-N-acetylglucosamine  (cytosol)
   Genes: (1590_._345_._peg_._3079 and 1590_._345_._peg_._3079) or 1590_._345_._peg_._2942

12. UDP-N-acetyl-D-glucosamine 2-epimerase, EC 3.2.1.183, 5.1.3.14
   H2O + UDP-N-acetylglucosamine -> UDP + N-Acetyl-D-mannosamine  (cytosol)
   Genes: 1590_._345_._peg_._1881

13. UDP-N-acetyl-D-glucosamine 4-epimerase, EC 5.1.3.2, 5.1.3.7
   UDP-N-acetylglucosamine <-> UDP-N-acetyl-D-galactosamine  (cytosol)
   Genes: 1590_._345_._peg_._2648 or 1590_._345_._peg_._2845 or 1590_._345_._peg_._584

14. UDP-N-acetyl-D-glucosamine 2-epimerase, EC 5.1.3.14
   UDP-N-acetylglucosamine <-> UDP-N-acetyl-D-mannosamine  (cytosol)
   Genes: 1590_._345_._peg_._1881

15. ATP:D-galacturonate 1-phosphotransferase, EC 2.7.1.44
   ATP + D-Galacturonate <-> ADP + H+ + D-Galacturonate 1-phosphate  (cytosol)
   Genes: 1590_._345_._peg_._99

Genes: 1590_._345_._peg_._886, 1590_._345_._peg_._1881, 1590_._345_._peg_._2648, 1590_._345_._peg_._2845, 1590_._345_._peg_._584, 1590_._345_._peg_._2709, 1590_._345_._peg_._2022, 1590_._345_._peg_._2383, 1590_._345_._peg_._862, 1590_._345_._peg_._1571, 1590_._345_._peg_._1180, 1590_._345_._peg_._3096, 1590_._345_._peg_._3079, 1590_._345_._peg_._99, 1590_._345_._peg_._1577, 1590_._345_._peg_._2942